Glutamate metabolism in Escherichia coli KTE200
Subsystem of AGORA2 Escherichia coli KTE200, a genome-scale metabolic model of Escherichia coli KTE200, version 2.01. It holds 12 reactions and 23 genes.

- D-Glutamate <=> 5-Oxo-D-proline + Water in the cytosol. D-Glutamate hydro-lyase (cyclizing), encoded by A15A_RS08955.
- D-Glutamate <=> L-glutamate in the cytosol. glutamate racemase (EC 5.1.1.3), encoded by 1181746.3.4473.peg.
- 4-Aminobutanoate + 2-Oxoglutarate <=> L-glutamate + Succinic semialdehyde in the cytosol. 4-aminobutyrate transaminase (EC 2.6.1.19), encoded by A15A_RS15560 or A15A_RS08690.
- 2-Oxoglutarate + L-alanine <=> L-glutamate + Pyruvate in the cytosol. L-Alanine Transaminase (EC 2.6.1.2), encoded by 1181746.3.2891.peg.
- ATP + L-glutamate + proton <=> ADP + L-Glutamyl 1-phosphate in the cytosol. ATP:L-glutamate 1-phosphotransferase, encoded by WP_000111269.1 or A15A_RS07315.
- ATP + L-glutamate + Ammonium => ADP + L-glutamine + proton + hydrogenphosphate in the cytosol. Glutamine Synthetase (EC 6.3.1.2), encoded by 1181746.3.4370_18.peg.
- L-glutamine + Water => L-glutamate + Ammonium in the cytosol. glutaminase (EC 1.4.1.13, 1.4.7.1, 3.5.1.2, 3.5.1.38, 4.3.3.6, 6.3.4.2, 6.3.5.2, 6.3.5.4, 6.3.5.5), encoded by 1181746.3.2055.peg or 1181746.3.858.peg.
- L-glutamate + proton => 4-Aminobutanoate + Carbon dioxide in the cytosol. Glutamate Decarboxylase (EC 4.1.1.15), encoded by (A15A_RS14905 or A15A_RS05445) or (WP_001295380.1 or WP_000978649.1).
- 2 L-glutamate + Nicotinamide adenine dinucleotide phosphate <=> 2-Oxoglutarate + L-glutamine + proton + Nicotinamide adenine dinucleotide phosphate - reduced in the cytosol. L-Glutamate:NADP+ oxidoreductase (transaminating) (EC 1.4.1.13), encoded by A15A_RS00340 and (A15A_RS08895 or A15A_RS00335).
- 2-Oxoglutarate + L-glutamine + proton + Nicotinamide adenine dinucleotide - reduced => 2 L-glutamate + Nicotinamide adenine dinucleotide in the cytosol. glutamate synthase (NADH2) (EC 1.4.1.13), encoded by 1181746.3.3046_2.peg or 1181746.3.3252_2.peg or 1181746.3.3548_2.peg or 1181746.3.5086_1.peg or 1181746.3.5087_2.peg.
- 1-Pyrroline-5-carboxylate + 2 Water + Nicotinamide adenine dinucleotide => L-glutamate + proton + Nicotinamide adenine dinucleotide - reduced in the cytosol. 1-pyrroline-5-carboxylate dehydrogenase (EC 1.5.1.12), encoded by A15A_RS17490.
- L-Glutamate 5-semialdehyde + Water + Nicotinamide adenine dinucleotide => L-glutamate + 2 proton + Nicotinamide adenine dinucleotide - reduced in the cytosol. 1-pyrroline-5-carboxylate dehydrogenase (EC 1.5.1.12), encoded by A15A_RS17490.